# Cardiolipin Biosynthesis CL(15:1(11Z)/15:1(9Z)/20:0/22:0) (PW012010)

Organism: Saccharomyces cerevisiae S288C
Source: YMDB

## Reactions of these enzymes among the pathway's metabolites
1. PA(15:1(11Z)/15:1(9Z)) + Hydrogen Ion + Cytidine triphosphate => Pyrophosphate + CDP-DG(15:1(11Z)/15:1(9Z)); enzyme: Phosphatidate cytidylyltransferase (CDS1), Phosphatidate cytidylyltransferase, mitochondrial (TAM41)
2. CDP-DG(15:1(11Z)/15:1(9Z)) + Glycerol 3-phosphate => PGP(15:1(11Z)/15:1(9Z)) + Hydrogen Ion + Cytidine monophosphate; enzyme: CDP-diacylglycerol--glycerol-3-phosphate 3-phosphatidyltransferase (PGS1)
3. PGP(15:1(11Z)/15:1(9Z)) + Water => Phosphate + PG(15:1(11Z)/15:1(9Z)); enzyme: Phosphatidylglycerophosphatase GEP4, mitochondrial (GEP4)
4. PG(15:1(11Z)/15:1(9Z)) + CDP-DG(20:0/22:0) => Cytidine monophosphate + Hydrogen Ion + CL(15:1(11Z)/15:1(9Z)/20:0/22:0); enzyme: Cardiolipin synthase (CRD1)
5. CL(15:1(11Z)/15:1(9Z)/20:0/22:0) => 1-MLCL(0:0/16:0/16:0/16:0); enzyme: Cld1p (N1P9W4)
6. 2-MLCL(16:0/16:0/16:0/0:0) => CL(15:1(11Z)/15:1(9Z)/20:0/22:0); enzyme: Taz1p (N1NWI7)

## Proteins
Probable 1-acyl-sn-glycerol-3-phosphate acyltransferase (SLC1, YDL052C, P33333); Glycerol-3-phosphate O-acyltransferase 1 (GPT1, YBL011W, P32784); Glycerol-3-phosphate O-acyltransferase 2 (GPT2, YKR067W, P36148); Lysophospholipid acyltransferase (ALE1, YOR175C, Q08548); CDP-diacylglycerol--glycerol-3-phosphate 3-phosphatidyltransferase (PGS1, YCL004W, P25578); Phosphatidate cytidylyltransferase (CDS1, YBR029C, P38221); Cardiolipin synthase (CRD1, YDL142C, Q07560); Lipase 5 (TGL5, YOR081C, Q12043); Lipase 4 (TGL4, YKR089C, P36165); Phosphatidylglycerophosphatase GEP4, mitochondrial (GEP4, YHR100C, P38812); Taz1p (N1NWI7); Cld1p (N1P9W4); Mitochondrial distribution and morphology protein 35 (MDM35, YKL053C-A, O60200); Mitochondrial distribution and morphology protein 10 (MDM10, YAL010C, P18409); Maintenance of mitochondrial morphology protein 1 (MMM1, YLL006W, P41800); Mitochondrial distribution and morphology protein 34 (MDM34, YGL219C, P53083); Phosphatidate cytidylyltransferase, mitochondrial (TAM41, YGR046W, P53230); Protein UPS1, mitochondrial (UPS1, YLR193C, Q05776); Lysophosphatidic acid:oleoyl-CoA acyltransferase 1 (LOA1, YPR139C, Q06508); Mitochondrial distribution and morphology protein 12 (MDM12, YOL009C, Q92328)

## Metabolites
Coenzyme A; Glycerol 3-phosphate; Pyrophosphate; LPA(16:0/0:0); Cytidine triphosphate; Palmityl-CoA; Dihydroxyacetone phosphate; Cytidine monophosphate; NADPH; NADP; hexadec-2-enoyl-CoA; palmitoyl-CoA; hydron; water; phosphate; PA(16:0/16:1(9Z)); CL(15:1(11Z)/15:1(9Z)/20:0/22:0); 1-MLCL(0:0/16:0/16:0/16:0); 2-MLCL(16:0/16:0/16:0/0:0); CDP-DG(15:1(11Z)/15:1(9Z)); CDP-DG(20:0/22:0); PA(15:1(11Z)/15:1(9Z)); PGP(15:1(11Z)/15:1(9Z)); PG(15:1(11Z)/15:1(9Z)); Glycerone phosphate